S-(6-hydroxy-4-methylhexan-4-yl)-L-cysteinylglycine degradation in an organism or community that the file does not name
Subsystem of MAGs_co_8030 (ParkinsonLab/ChickenGIT_modeling), a genome-scale metabolic model of an organism or community that the file does not name. It holds 7 reactions and 1 gene.

reaction | equation | compartment | EC | gene rule | PMID
L-Cysteine hydrogen-sulfide-lyase (deaminating; pyruvate-forming) | H2O + L-Cysteine -> Pyruvate + H+ + NH3 + H2S | cytosol | 4.4.1.13, 4.4.1.6, 4.4.1.8 | MAGs_co_8030_fna34_11594_12871 | -
L-Cystine L-Cysteine-lyase (deaminating) | H2O + L-Cystine <-> Pyruvate + NH3 + Thiocysteine | cytosol | 4.4.1.13, 4.4.1.6, 4.4.1.8 | MAGs_co_8030_fna34_11594_12871 | -
Cystathionine L-homocysteine-lyase (deaminating) | H2O + Cystathionine -> Pyruvate + NH3 + Homocysteine | cytosol | 4.4.1.13, 4.4.1.6, 4.4.1.8 | MAGs_co_8030_fna34_11594_12871 | -
Selenocystathionine L-homocysteine-lyase (deaminating) | H2O + Selenocystathionine -> Pyruvate + NH3 + Selenohomocysteine | cytosol | 4.4.1.13, 4.4.1.6, 4.4.1.8 | MAGs_co_8030_fna34_11594_12871 | -
S-Alkyl-L-cysteine alkylthiol-lyase (deaminating) | H+ + H2O + S-Alkyl-L-cysteine -> Pyruvate + NH3 + Alkyl thiol | cytosol | 4.4.1.13, 4.4.1.6, 4.4.1.8 | MAGs_co_8030_fna34_11594_12871 | -
RS-CH2-CH(NH3+)COO- thiol-lyase (deaminating) | H+ + H2O + S-Aryl-L-cysteine -> Pyruvate + NH3 + RSH | cytosol | 4.4.1.13, 4.4.1.6, 4.4.1.8 | MAGs_co_8030_fna34_11594_12871 | -
L-cystathionine L-homocysteine-lyase (deaminating; pyruvate-forming) | H2O + (2R)-2-azaniumyl-4-{[(2R)-2-azaniumyl-2-carboxylatoethyl]sulfanyl}butanoate -> Pyruvate + NH3 + Homocysteine | cytosol | 4.4.1.13, 4.4.1.6, 4.4.1.8 | MAGs_co_8030_fna34_11594_12871 | -